Biosynthesis of ansamycins in Chlamydia psittaci Mat116
Subsystem of Path2Models BMID000000142561, a genome-scale metabolic model of Chlamydia psittaci Mat116. It holds 1 reaction and 1 gene.
The model assigns no subsystems; reactions are grouped by the KEGG pathway of their KEGG reaction, so a group may be only a fragment of its pathway. Arrows are two-way because the pipeline did not curate directions.

1. sedoheptulose-7-phosphate:D-glyceraldehyde-3-phosphate glycolaldehydetransferase (MNXR60191_i), EC 2.2.1.-, 2.2.1.1
   sedoheptulose 7-phosphate(2-) + 1-deoxy-1-imino-D-erythrose 4-phosphate <-> 3-amino-3-deoxy-D-fructose 6-phosphate + D-ribose 5-phosphate  (intracellular)
   Genes: AO9_04490